One subsystem of SRR9206348.asm1 (Gibbons-Lab/2021_microbiome_course_data), a genome-scale metabolic model of an organism or community that the file does not name: 6 reactions and 4 genes.
The model file names no subsystems; reactions are grouped by the subsystem or pathway that their identifiers have in BiGG, VMH, KEGG or MetaCyc, so a group may be only a fragment of its pathway.

1. Glycerophosphodiester phosphodiesterase (Glycerophosphocholine)
   Sn-Glycero-3-phosphocholine + H2O => Choline + Glycerol 3-phosphate + H+  (extracellular space)
   Genes: k141_43_22 or k141_53_16

2. Glycerophosphodiester phosphodiesterase (Glycerophosphoethanolamine)
   Glycerophosphoglycerol + H2O => Glycerol 3-phosphate + Glycerol + H+  (extracellular space)
   Genes: k141_43_22 or k141_53_16

3. Glycerophosphodiester phosphodiesterase (Glycerophosphoserine)
   Glycerophosphoserine + H2O => Glycerol 3-phosphate + H+ + L-Serine  (extracellular space)
   Genes: k141_43_22 or k141_53_16

4. Glycerophosphodiester phosphodiesterase (Glycerophosphoglycerol)
   Glycerophosphoglycerol [extracellular space] + H2O [cytosol] => Glycerol 3-phosphate [cytosol] + Glycerol [cytosol] + H+ [cytosol]
   Genes: k141_43_22 or k141_53_16

5. Glycerol kinase (reversible)
   ATP + Glycerol => ADP + Glycerol 3-phosphate + H+  (cytosol)
   Genes: k141_53_76

6. NAD diphosphatase, peroxisomal
   H2O + NAD+ <=> AMP + NMN + 2 H+  (cytosol)
   Genes: k141_48_160

Genes: k141_53_76, k141_43_22, k141_53_16, k141_48_160

Subsystem: Lipid Metabolism